One subsystem of iLB1025_tmp (combogenomics/SyntheticMicrobialLoop), a genome-scale metabolic model of an organism or community that the file does not name: 4 reactions and 5 genes.
The model file names no subsystems; reactions are grouped by the subsystem or pathway that their identifiers have in BiGG, VMH, KEGG or MetaCyc, so a group may be only a fragment of its pathway.

1. Pyridoxine 5-phosphate:oxygen oxidoreductase
   Oxygen + Pyridoxine phosphate => Hydrogen peroxide + Pyridoxal phosphate  (cytoplasm)
   Genes: 310444

2. Pyridoxine:oxygen oxidoreductase (deaminating), EC 1.1.3.12, 1.4.3.5
   Oxygen + Pyridoxine => Hydrogen peroxide + Pyridoxal  (cytoplasm)
   Genes: 310444 or 309504

3. Pyridoxamine-pyruvic transaminase
   Pyridoxamine + Pyruvate <=> L-Alanine + Pyridoxal  (cytoplasm)
   Genes: 301057

4. Pyridoxine 4-dehydrogenase, EC 1.2.3.8
   NADP+ + Pyridoxine <=> H+ + NADPH + Pyridoxal  (cytoplasm)
   Genes: 311764 or 301630

Subsystem: Vitamin B6 metabolism